One subsystem of Latilactobacillus_curvatus_ELA204093_testmultiplegenomes (TheMEMOLab/SalmonMicrobialGenomeAtlas_SMGA), a genome-scale metabolic model of Latilactobacillus curvatus: 4 reactions and 6 genes.
The model file names no subsystems; reactions are grouped by the subsystem or pathway that their identifiers have in BiGG, VMH, KEGG or MetaCyc, so a group may be only a fragment of its pathway.

reaction | equation | compartment | EC | gene rule | PMID
glycerone phosphate phosphate lyase methylglyoxal forming | Dihydroxyacetone phosphate -> Phosphate + Methylglyoxal | cytosol | 4.2.3.3 | Latilactobacillus_curvatus_ELA204093__testmultiplegenomes.RAST.CDS.1513 | -
Propane 1 3 diol NAD plus 1 oxidoreductase | H+ + Nicotinamide adenine dinucleotide - reduced + Propanal <-> Nicotinamide adenine dinucleotide + 1-Propanol | cytosol | 1.1.1.1, 1.1.1.202 | Latilactobacillus_curvatus_ELA204093__testmultiplegenomes.RAST.CDS.921 or Latilactobacillus_curvatus_ELA204093__testmultiplegenomes.RAST.CDS.1350 or Latilactobacillus_curvatus_ELA204093__testmultiplegenomes.RAST.CDS.759 | -
propanoyl CoA formate C propanoyltransferase | Coenzyme A + 2-Oxobutanoate <-> Formate + Propanoyl-CoA | cytosol | 2.3.1.-, 2.3.1.54 | Latilactobacillus_curvatus_ELA204093__testmultiplegenomes.RAST.CDS.1299 | -
propanoyl CoA phosphate propanoyltransferase | Phosphate + Propanoyl-CoA <-> Coenzyme A + Propanoyl phosphate | cytosol | 2.3.1.-, 2.3.1.222, 2.3.1.8 | Latilactobacillus_curvatus_ELA204093__testmultiplegenomes.RAST.CDS.1704 | -

Subsystem: Propanoate metabolism